beta-Alanine metabolism in Alistipes finegoldii DSM 17242
Subsystem of . (ModelSEED/MicrobiomeNotebooks), a genome-scale metabolic model of Alistipes finegoldii DSM 17242. It holds 3 reactions and 3 genes.
The model file names no subsystems; reactions are grouped by the subsystem or pathway that their identifiers have in BiGG, VMH, KEGG or MetaCyc, so a group may be only a fragment of its pathway.

1. L-aspartate 1-carboxy-lyase (beta-alanine-forming), EC 4.1.1.11, 4.1.1.15
   L-Aspartate + H+ -> CO2 + beta-Alanine  (cytosol)
   Genes: LHJMMB_12330

2. 3-aminopropanal:NAD+ oxidoreductase, EC 1.2.1.-, 1.2.1.19, 1.2.1.3
   NADH + 2 H+ + beta-Alanine <-> H2O + NAD + 3-Aminopropanal  (cytosol)
   Genes: LHJMMB_16055

3. (R)-Pantoate:beta-alanine ligase (AMP-forming), EC 6.3.2.1
   ATP + beta-Alanine + Pantoate -> PPi + AMP + 2 H+ + PAN  (cytosol)
   Genes: LHJMMB_12335